Citric Acid Cycle in Priestia filamentosa
Subsystem of KBase model GCF_000972245.3, a genome-scale metabolic model of Priestia filamentosa. It holds 3 reactions and 4 genes.
The model file names no subsystems; reactions are grouped by the subsystem or pathway that their identifiers have in BiGG, VMH, KEGG or MetaCyc, so a group may be only a fragment of its pathway.

- Fumarate + 2-Demethylmenaquinol 8 <=> Succinate + 2-Demethylmenaquinone 8 in the cytosol. fumarate reductase (EC 1.3.99.1), encoded by BEH_RS20905 or BEH_RS20910 or (BEH_RS20905 and BEH_RS20900).
- Fumarate + Menaquinol 8 <=> Succinate + Menaquinone 8 in the cytosol. fumarate reductase (EC 1.3.99.1), encoded by BEH_RS20905 or BEH_RS20910 or (BEH_RS20905 and BEH_RS20900).
- L-Malate + Menaquinone 8 => Oxaloacetate + Menaquinol 8 in the cytosol. Malate dehydrogenase (menaquinone 8 as acceptor) (EC 1.1.99.16), encoded by BEH_RS10840.

Genes: BEH_RS20905, BEH_RS20910, BEH_RS20900, BEH_RS10840